Transport in an organism or community that the file does not name (part 103 of 103)
Subsystem of pcSecKmarx (edkerk/pcSecYeastSpecies), a genome-scale metabolic model of an organism or community that the file does not name. It holds 21455 reactions and 269 genes.
The model file names no subsystems; reactions are grouped by the subsystem or pathway that their identifiers have in BiGG, VMH, KEGG or MetaCyc, so a group may be only a fragment of its pathway.

reaction | equation | compartment | EC | gene rule | PMID
r_1654_fwd_complex_formation | KLMA_60040_folding [cell envelope] → r 1654 fwd complex [cytoplasm] | several | - | - | -
r_1654_rvs_complex_formation | KLMA_60040_folding [cell envelope] → r 1654 rvs complex [cytoplasm] | several | - | - | -
r_1658_11_fwd_complex_formation | KLMA_20151_folding [cell envelope] → r 1658 11 fwd complex [cytoplasm] | several | - | - | -
r_1658_11_rvs_complex_formation | KLMA_20151_folding [cell envelope] → r 1658 11 rvs complex [cytoplasm] | several | - | - | -
r_1658_12_fwd_complex_formation | KLMA_40084_folding [cell envelope] → r 1658 12 fwd complex [cytoplasm] | several | - | - | -
r_1658_12_rvs_complex_formation | KLMA_40084_folding [cell envelope] → r 1658 12 rvs complex [cytoplasm] | several | - | - | -
r_1658_13_fwd_complex_formation | KLMA_50139_folding [cell envelope] → r 1658 13 fwd complex [cytoplasm] | several | - | - | -
r_1658_13_rvs_complex_formation | KLMA_50139_folding [cell envelope] → r 1658 13 rvs complex [cytoplasm] | several | - | - | -
r_1658_6_fwd_complex_formation | KLMA_30001_folding [cell envelope] → r 1658 6 fwd complex [cytoplasm] | several | - | - | -
r_1658_6_rvs_complex_formation | KLMA_30001_folding [cell envelope] → r 1658 6 rvs complex [cytoplasm] | several | - | - | -
r_1658_7_fwd_complex_formation | KLMA_50001_folding [cell envelope] → r 1658 7 fwd complex [cytoplasm] | several | - | - | -
r_1658_7_rvs_complex_formation | KLMA_50001_folding [cell envelope] → r 1658 7 rvs complex [cytoplasm] | several | - | - | -
r_1658_8_fwd_complex_formation | KLMA_60558_folding [cell envelope] → r 1658 8 fwd complex [cytoplasm] | several | - | - | -
r_1658_8_rvs_complex_formation | KLMA_60558_folding [cell envelope] → r 1658 8 rvs complex [cytoplasm] | several | - | - | -
r_1658_9_fwd_complex_formation | KLMA_70001_folding [cell envelope] → r 1658 9 fwd complex [cytoplasm] | several | - | - | -
r_1658_9_rvs_complex_formation | KLMA_70001_folding [cell envelope] → r 1658 9 rvs complex [cytoplasm] | several | - | - | -
r_1661_11_fwd_complex_formation | KLMA_20151_folding [cell envelope] → r 1661 11 fwd complex [cytoplasm] | several | - | - | -
r_1661_11_rvs_complex_formation | KLMA_20151_folding [cell envelope] → r 1661 11 rvs complex [cytoplasm] | several | - | - | -
r_1661_12_fwd_complex_formation | KLMA_40084_folding [cell envelope] → r 1661 12 fwd complex [cytoplasm] | several | - | - | -
r_1661_12_rvs_complex_formation | KLMA_40084_folding [cell envelope] → r 1661 12 rvs complex [cytoplasm] | several | - | - | -
r_1661_13_fwd_complex_formation | KLMA_50139_folding [cell envelope] → r 1661 13 fwd complex [cytoplasm] | several | - | - | -
r_1661_13_rvs_complex_formation | KLMA_50139_folding [cell envelope] → r 1661 13 rvs complex [cytoplasm] | several | - | - | -
r_1661_6_fwd_complex_formation | KLMA_30001_folding [cell envelope] → r 1661 6 fwd complex [cytoplasm] | several | - | - | -
r_1661_6_rvs_complex_formation | KLMA_30001_folding [cell envelope] → r 1661 6 rvs complex [cytoplasm] | several | - | - | -
r_1661_7_fwd_complex_formation | KLMA_50001_folding [cell envelope] → r 1661 7 fwd complex [cytoplasm] | several | - | - | -
r_1661_7_rvs_complex_formation | KLMA_50001_folding [cell envelope] → r 1661 7 rvs complex [cytoplasm] | several | - | - | -
r_1661_8_fwd_complex_formation | KLMA_60558_folding [cell envelope] → r 1661 8 fwd complex [cytoplasm] | several | - | - | -
r_1661_8_rvs_complex_formation | KLMA_60558_folding [cell envelope] → r 1661 8 rvs complex [cytoplasm] | several | - | - | -
r_1661_9_fwd_complex_formation | KLMA_70001_folding [cell envelope] → r 1661 9 fwd complex [cytoplasm] | several | - | - | -
r_1661_9_rvs_complex_formation | KLMA_70001_folding [cell envelope] → r 1661 9 rvs complex [cytoplasm] | several | - | - | -
r_1666_11_fwd_complex_formation | KLMA_20151_folding [cell envelope] → r 1666 11 fwd complex [cytoplasm] | several | - | - | -
r_1666_11_rvs_complex_formation | KLMA_20151_folding [cell envelope] → r 1666 11 rvs complex [cytoplasm] | several | - | - | -
r_1666_12_fwd_complex_formation | KLMA_40084_folding [cell envelope] → r 1666 12 fwd complex [cytoplasm] | several | - | - | -
r_1666_12_rvs_complex_formation | KLMA_40084_folding [cell envelope] → r 1666 12 rvs complex [cytoplasm] | several | - | - | -
r_1666_13_fwd_complex_formation | KLMA_50139_folding [cell envelope] → r 1666 13 fwd complex [cytoplasm] | several | - | - | -
r_1666_13_rvs_complex_formation | KLMA_50139_folding [cell envelope] → r 1666 13 rvs complex [cytoplasm] | several | - | - | -
r_1666_6_fwd_complex_formation | KLMA_30001_folding [cell envelope] → r 1666 6 fwd complex [cytoplasm] | several | - | - | -
r_1666_6_rvs_complex_formation | KLMA_30001_folding [cell envelope] → r 1666 6 rvs complex [cytoplasm] | several | - | - | -
r_1666_7_fwd_complex_formation | KLMA_50001_folding [cell envelope] → r 1666 7 fwd complex [cytoplasm] | several | - | - | -
r_1666_7_rvs_complex_formation | KLMA_50001_folding [cell envelope] → r 1666 7 rvs complex [cytoplasm] | several | - | - | -
r_1666_8_fwd_complex_formation | KLMA_60558_folding [cell envelope] → r 1666 8 fwd complex [cytoplasm] | several | - | - | -
r_1666_8_rvs_complex_formation | KLMA_60558_folding [cell envelope] → r 1666 8 rvs complex [cytoplasm] | several | - | - | -
r_1666_9_fwd_complex_formation | KLMA_70001_folding [cell envelope] → r 1666 9 fwd complex [cytoplasm] | several | - | - | -
r_1666_9_rvs_complex_formation | KLMA_70001_folding [cell envelope] → r 1666 9 rvs complex [cytoplasm] | several | - | - | -
r_1668_2_fwd_complex_formation | KLMA_60040_folding [cell envelope] → r 1668 2 fwd complex [cytoplasm] | several | - | - | -
r_1668_2_rvs_complex_formation | KLMA_60040_folding [cell envelope] → r 1668 2 rvs complex [cytoplasm] | several | - | - | -
r_1669_fwd_complex_formation | KLMA_60040_folding [cell envelope] → r 1669 fwd complex [cytoplasm] | several | - | - | -
r_1669_rvs_complex_formation | KLMA_60040_folding [cell envelope] → r 1669 rvs complex [cytoplasm] | several | - | - | -
r_1671_1_fwd_complex_formation | KLMA_20830_folding [cell envelope] → r 1671 1 fwd complex [cytoplasm] | several | - | - | -
r_1671_1_rvs_complex_formation | KLMA_20830_folding [cell envelope] → r 1671 1 rvs complex [cytoplasm] | several | - | - | -
r_1671_2_fwd_complex_formation | KLMA_30010_folding [cell envelope] → r 1671 2 fwd complex [cytoplasm] | several | - | - | -
r_1671_2_rvs_complex_formation | KLMA_30010_folding [cell envelope] → r 1671 2 rvs complex [cytoplasm] | several | - | - | -
r_1671_3_fwd_complex_formation | KLMA_30728_folding [cell envelope] → r 1671 3 fwd complex [cytoplasm] | several | - | - | -
r_1671_3_rvs_complex_formation | KLMA_30728_folding [cell envelope] → r 1671 3 rvs complex [cytoplasm] | several | - | - | -
r_1671_4_fwd_complex_formation | KLMA_80005_folding [cell envelope] → r 1671 4 fwd complex [cytoplasm] | several | - | - | -
r_1671_4_rvs_complex_formation | KLMA_80005_folding [cell envelope] → r 1671 4 rvs complex [cytoplasm] | several | - | - | -
r_1687_2_fwd_complex_formation | KLMA_60040_folding [cell envelope] → r 1687 2 fwd complex [cytoplasm] | several | - | - | -
r_1687_2_rvs_complex_formation | KLMA_60040_folding [cell envelope] → r 1687 2 rvs complex [cytoplasm] | several | - | - | -
r_1700_2_fwd_complex_formation | KLMA_60040_folding [cell envelope] → r 1700 2 fwd complex [cytoplasm] | several | - | - | -
r_1700_2_rvs_complex_formation | KLMA_60040_folding [cell envelope] → r 1700 2 rvs complex [cytoplasm] | several | - | - | -
r_1702_2_fwd_complex_formation | KLMA_60040_folding [cell envelope] → r 1702 2 fwd complex [cytoplasm] | several | - | - | -
r_1702_2_rvs_complex_formation | KLMA_60040_folding [cell envelope] → r 1702 2 rvs complex [cytoplasm] | several | - | - | -
r_1719_2_fwd_complex_formation | KLMA_60040_folding [cell envelope] → r 1719 2 fwd complex [cytoplasm] | several | - | - | -
r_1719_2_rvs_complex_formation | KLMA_60040_folding [cell envelope] → r 1719 2 rvs complex [cytoplasm] | several | - | - | -
KLMA_20829_DSB_ERNG_NG_OSTC_complex ER N-glycosylation | 9 Glucose(3)Mannose(9)GlucoseNAc(2)-PP-dolichol [endoplasmic reticulum] + KLMA_20829_DSB [endoplasmic reticulum] → 9 dolichyl phosphate[endoplasmic reticulum] + KLMA_20829_DSB_G3M9 [endoplasmic reticulum] | several | - | - | -
KLMA_10049_DSB_ERNG_NG_OSTC_complex ER N-glycosylation | Glucose(3)Mannose(9)GlucoseNAc(2)-PP-dolichol [endoplasmic reticulum] + KLMA_10049_DSB [endoplasmic reticulum] → dolichyl phosphate[endoplasmic reticulum] + KLMA_10049_DSB_G3M9 [endoplasmic reticulum] | several | - | - | -
KLMA_20667_DSB_ERNG_NG_OSTC_complex ER N-glycosylation | 5 Glucose(3)Mannose(9)GlucoseNAc(2)-PP-dolichol [endoplasmic reticulum] + KLMA_20667_DSB [endoplasmic reticulum] → 5 dolichyl phosphate[endoplasmic reticulum] + KLMA_20667_DSB_G3M9 [endoplasmic reticulum] | several | - | - | -